AGORA2 Escherichia coli KTE21: NAD metabolism
Organism: Escherichia coli KTE21
20 reactions and 29 genes.

reaction | equation | compartment | EC | gene rule | PMID
ASPO1: L-aspartate oxidase | L-aspartate + H2O + O2 → Hydrogen peroxide + Ammonium + Oxaloacetate | cytosol | 1.4.3.16 | WP_001094401.1 or WE9_RS18400 | -
ASPO5: L-aspartate oxidase | L-aspartate + Fumarate → H+ + Iminoaspartate + Succinate | cytosol | 1.4.3.16 | - | -
QULNS: quinolinate synthase | Dihydroxyacetone phosphate + Iminoaspartate → 2 H2O + phosphate + quinolinate(2-) | cytosol | 4.1.99.- | 1169340.3.1073.peg | -
NNDPR: Nicotinate-Nucleotide Diphosphorylase (Carboxylating) | 2 H+ + 5-Phospho-alpha-D-ribose 1-diphosphate + quinolinate(2-) → CO2 + Nicotinate D-ribonucleotide + Diphosphate | cytosol | 2.4.2.19 | 1169340.3.320.peg | -
NNATr: Nicotinate-Nucleotide Adenylyltransferase | ATP + H+ + Nicotinate D-ribonucleotide → Deamino-NAD+ + Diphosphate | cytosol | 2.7.7.1, 2.7.7.18 | 1169340.3.968_4.peg | -
NADS1: NAD synthase (nh3) | ATP + Deamino-NAD+ + Ammonium → AMP + H+ + NAD+ + Diphosphate | cytosol | 6.3.1.5, 6.3.5.1 | 1169340.3.2517.peg | -
NADS2: NAD Synthase (Glutamine-Hydrolysing) | ATP + Deamino-NAD+ + L-glutamine + H2O → AMP + L-glutamate + H+ + NAD+ + Diphosphate | cytosol | 6.3.5.1 | WP_001521079.1 | -
NNDMBRT: Nicotinate-nucleotide dimethylbenzimidazole phosphoribosyltransferase | 5,6-Dimethylbenzimidazole + Nicotinate D-ribonucleotide → N1-(5-Phospho-alpha-D-ribosyl)-5,6-dimethylbenzimidazole + H+ + Nicotinate | cytosol | 2.4.2.21 | WP_001166160.1 or WE9_RS21365 | -
NAPRT: NAPRTase | H+ + Nicotinate + 5-Phospho-alpha-D-ribose 1-diphosphate → Nicotinate D-ribonucleotide + Diphosphate | cytosol | 2.4.2.11 | WE9_RS04410 or WP_001305916.1 | -
NT5C: Nicotinate D-Ribonucleotide Phosphohydrolase | H2O + Nicotinate D-ribonucleotide → Nicotinate D-ribonucleoside + phosphate | cytosol | 3.1.3.-, 3.1.3.5 | WE9_RS09275 or WE9_RS10950 | -
NP1_r: nucleotide phosphatase | H+ + Nicotinate + alpha-D-Ribose 1-phosphate ⇌ Nicotinate D-ribonucleoside + phosphate | cytosol | 2.4.2.1 | WE9_RS25095 or (WP_001520976.1 or WP_000224879.1) | -
ASPO6: L-aspartate oxidase | L-aspartate + O2 → Hydrogen peroxide + H+ + Iminoaspartate | cytosol | 1.4.3.16 | 1169340.3.3475.peg | -
NADK: NAD Kinase | ATP + NAD+ → ADP + H+ + NADP+ | cytosol | 2.7.1.23 | WE9_RS25810 | -
NADK2: NAD kinase (dTTP) | dTTP + NAD+ → dTDP + H+ + NADP+ | cytosol | 2.7.1.23 | WE9_RS25810 | -
NADPPPS: NADP phosphatase | H2O + NADP+ → NAD+ + phosphate | cytosol | 3.1.3.-, 3.1.3.1, 3.1.3.2 | WP_001336489.1 | -
NMNAT: nicotinamide-nucleotide adenylyltransferase | ATP + H+ + NMN → NAD+ + Diphosphate | cytosol | 2.7.7.1, 2.7.7.18 | WE9_RS25065 or WP_001520809.1 or WE9_RS06060 | -
NMNPH: NMN phosphatase | ADP + H+ + NMN → ATP + N-Ribosylnicotinamide | cytosol | 3.1.3.2 | WE9_RS25065 or WE9_RS24895 | -
PNP: Purine-Nucleoside Phosphorylase | phosphate + N-Ribosylnicotinamide ⇌ H+ + Nicotinamide + alpha-D-Ribose 1-phosphate | cytosol | 2.4.2.-, 2.4.2.1 | WE9_RS25095 or (WP_000224879.1 or WP_001520976.1) | -
NNAM: nicotinamidase | H2O + Nicotinamide → Nicotinate + Ammonium | cytosol | 3.5.1.19 | WE9_RS22815 | -
THD1: NAD(P) transhydrogenase (B-specific) | NAD+ + NADPH ⇌ NADH + NADP+ | cytosol | 1.6.1.1 | (WP_001120810.1 or WE9_RS10845) or WE9_RS23630 or (WP_000014036.1 or WE9_RS23635) | -

Genes: WP_001094401.1, WE9_RS18400, 1169340.3.3475.peg, WE9_RS25810, WP_001336489.1, 1169340.3.2517.peg, WP_001521079.1, WE9_RS04410, WP_001305916.1, WE9_RS25065, WP_001520809.1, WE9_RS06060, WE9_RS24895, WE9_RS22815, 1169340.3.968_4.peg, WP_001166160.1, WE9_RS21365, 1169340.3.320.peg, WE9_RS25095, WP_001520976.1, WP_000224879.1, WE9_RS09275, WE9_RS10950, 1169340.3.1073.peg, WP_001120810.1, WE9_RS10845, WE9_RS23630, WP_000014036.1, WE9_RS23635